# Metabolic pathways - Tympanuchus pallidicinctus (lesser prairie-chicken) (part 12 of 13)
KEGG pathway tpai01100
Organism: Tympanuchus pallidicinctus (lesser prairie-chicken) (Eukaryotes > Animals > Birds > Galliformes)
The steps and any description are KEGG's general ones. This genome's genes are matched to them by orthology.

Further reactions:
beta-D-Fructose 2,6-bisphosphate <=> beta-D-Fructose 6-phosphate. beta-D-Fructose 2,6-bisphosphate + H2O <=> beta-D-Fructose 6-phosphate + Orthophosphate (R02731, EC 3.1.3.46). Catalysed by 6-phosphofructo-2-kinase / fructose-2,6-biphosphatase 3: PFKFB3 (128079617); fructose-2,6-bisphosphatase: TIGAR (128084479).
beta-D-Fructose 6-phosphate <=> alpha-D-Glucose 6-phosphate. alpha-D-Glucose 6-phosphate <=> beta-D-Fructose 6-phosphate (R02740, EC 5.3.1.9). Catalysed by glucose-6-phosphate isomerase: GPI.
2-Deoxy-D-ribose 1-phosphate <=> 2-Deoxy-D-ribose 5-phosphate (R02749, EC 5.4.2.7). Catalysed by phosphoglucomutase / phosphopentomutase: PGM2.
2-Deoxy-D-ribose 5-phosphate <=> D-Glyceraldehyde 3-phosphate. 2-Deoxy-D-ribose 5-phosphate <=> D-Glyceraldehyde 3-phosphate + Acetaldehyde (R01066, EC 4.1.2.4). Catalysed by deoxyribose-phosphate aldolase: DERA (128073936).
2-Deoxy-D-ribose 5-phosphate <=> Deoxyribose. 2-Deoxy-D-ribose 5-phosphate + ADP <=> Deoxyribose + ATP (R02750, EC 2.7.1.15). Catalysed by ribokinase: RBKS.
3-Oxoacyl-[acyl-carrier protein] <=> (3R)-3-Hydroxyacyl-[acyl-carrier protein]. (3R)-3-Hydroxyacyl-[acyl-carrier protein] + NADP+ <=> 3-Oxoacyl-[acyl-carrier protein] + NADPH + H+ (R02767, EC 1.1.1.-). Catalysed by carbonyl reductase 4 / 3-oxoacyl-[acyl-carrier protein] reductase beta subunit: CBR4.
P1,P4-Bis(5'-xanthosyl) tetraphosphate <=> XTP. P1,P4-Bis(5'-xanthosyl) tetraphosphate + H2O <=> XTP + Xanthosine 5'-phosphate (R02805, EC 3.6.1.17). Catalysed by bis(5'-nucleosidyl)-tetraphosphatase: NUDT2.
XTP <=> Xanthosine 5'-phosphate. XTP + H2O <=> Xanthosine 5'-phosphate + Diphosphate (R02720, EC 3.6.1.66). Catalysed by XTP/dITP diphosphohydrolase: ITPA.
21-Deoxycortisol <=> Cortisol. 21-Deoxycortisol + [Reduced NADPH---hemoprotein reductase] + Oxygen <=> Cortisol + [Oxidized NADPH---hemoprotein reductase] + H2O (R02838, EC 1.14.14.16). Catalysed by steroid 21-monooxygenase: 128074275.
5-Hydroxyindoleacetaldehyde <=> Serotonin. Serotonin + H2O + Oxygen <=> 5-Hydroxyindoleacetaldehyde + Ammonia + Hydrogen peroxide (R02908, EC 1.4.3.4). Catalysed by monoamine oxidase: 128076480, 128076573.
Pantetheine <=> Pantetheine 4'-phosphate. ATP + Pantetheine <=> ADP + Pantetheine 4'-phosphate (R02971, EC 2.7.1.33). Catalysed by type II pantothenate kinase: PANK1, PANK2, PANK3.
Pantetheine <=> Pantothenate. Pantetheine + H2O <=> Pantothenate + Cysteamine (R02973, EC 3.5.1.92). Catalysed by pantetheine hydrolase: 128089126, 128089135.
Leukotriene B4 <=> Leukotriene A4. Leukotriene A4 + H2O <=> Leukotriene B4 (R03057, EC 3.3.2.6). Catalysed by leukotriene-A4 hydrolase: LTA4H (128073057).
Leukotriene A4 <=> 5(S)-HPETE. 5(S)-HPETE <=> Leukotriene A4 + H2O (R03058, EC 1.13.11.34). Catalysed by arachidonate 5-lipoxygenase: ALOX5 (128078157).
5(S)-HPETE <=> Arachidonate. Arachidonate + Oxygen <=> 5(S)-HPETE (R01595, EC 1.13.11.34). Catalysed by arachidonate 5-lipoxygenase: ALOX5.
5(S)-HPETE <=> 5(S)-HETE. 2 Glutathione + 5(S)-HPETE <=> Glutathione disulfide + 5(S)-HETE + H2O (R07034, EC 1.11.1.12). Catalysed by phospholipid-hydroperoxide glutathione peroxidase: GPX4.
Leukotriene C4 <=> Leukotriene A4. Leukotriene A4 + Glutathione <=> Leukotriene C4 (R03059, EC 4.4.1.20). Catalysed by leukotriene-C4 synthase: 128081524, LTC4S (128081680).
3-Mercaptolactate <=> Mercaptopyruvate. 3-Mercaptolactate + NAD+ <=> Mercaptopyruvate + NADH + H+ (R03104, EC 1.1.1.27). Catalysed by L-lactate dehydrogenase: LDHB, 128087014.
N-Formyl-L-aspartate <=> L-Aspartate. N-Formyl-L-aspartate + H2O <=> Formate + L-Aspartate (R00526, EC 3.5.1.15). Catalysed by aspartoacylase: ASPA.
4-Trimethylammoniobutanal <=> 4-Trimethylammoniobutanoate. 4-Trimethylammoniobutanal + NAD+ + H2O <=> 4-Trimethylammoniobutanoate + NADH + H+ (R03283, EC 1.2.1.3, 1.2.1.47). Catalysed by aldehyde dehydrogenase (NAD+): ALDH3A2, ALDH2; aldehyde dehydrogenase family 9 member A1: ALDH9A1; aldehyde dehydrogenase family 7 member A1: ALDH7A1.
4-Trimethylammoniobutanoate <=> Carnitine. 4-Trimethylammoniobutanoate + 2-Oxoglutarate + Oxygen <=> Carnitine + Succinate + CO2 (R02397, EC 1.14.11.1). Catalysed by gamma-butyrobetaine dioxygenase: BBOX1 (128085296).
Pseudouridine <=> Pseudouridine 5'-phosphate. ATP + Pseudouridine <=> ADP + Pseudouridine 5'-phosphate (R03315, EC 2.7.1.83). Catalysed by pseudouridylate synthase / pseudouridine kinase: 128073034.
D-myo-Inositol 1,3-bisphosphate <=> Inositol 1-phosphate. D-myo-Inositol 1,3-bisphosphate + H2O <=> Inositol 1-phosphate + Orthophosphate (R03330, EC 3.1.3.64). Catalysed by myotubularin: MTM1.
Protein lysine <=> Procollagen 5-hydroxy-L-lysine. Protein lysine + 2-Oxoglutarate + Oxygen <=> Procollagen 5-hydroxy-L-lysine + Succinate + CO2 (R03376, EC 1.14.11.4). Catalysed by procollagen-lysine,2-oxoglutarate 5-dioxygenase 1: PLOD1 (128084909); procollagen-lysine,2-oxoglutarate 5-dioxygenase 2: PLOD2 (128082095).
Procollagen 5-hydroxy-L-lysine <=> 5-(D-Galactosyloxy)-L-lysine-procollagen. UDP-alpha-D-galactose + Procollagen 5-hydroxy-L-lysine <=> UDP + 5-(D-Galactosyloxy)-L-lysine-procollagen (R03380, EC 2.4.1.50). Catalysed by collagen beta-1,O-galactosyltransferase: COLGALT2 (128072165).
L-Hydroxylysine <=> 5-Phosphooxy-L-lysine. GTP + L-Hydroxylysine <=> GDP + 5-Phosphooxy-L-lysine (R03378, EC 2.7.1.81). Catalysed by hydroxylysine kinase: HYKK (128075437).
5-Phosphooxy-L-lysine <=> L-2-Aminoadipate 6-semialdehyde. 5-Phosphooxy-L-lysine + H2O <=> L-2-Aminoadipate 6-semialdehyde + Ammonia + Orthophosphate (R10270, EC 4.2.3.134). Catalysed by 5-phosphonooxy-L-lysine phospho-lyase: PHYKPL (128084123).
1-(1-Alkenyl)-sn-glycero-3-phosphoethanolamine <=> sn-Glycero-3-phosphoethanolamine. 1-(1-Alkenyl)-sn-glycero-3-phosphoethanolamine + H2O <=> Aldehyde + sn-Glycero-3-phosphoethanolamine (R03415, EC 3.3.2.2). Catalysed by alkenylglycerophosphocholine hydrolase: TMEM86A (128085247).
N6,N6,N6-Trimethyl-L-lysine <=> (3S)-3-Hydroxy-N6,N6,N6-trimethyl-L-lysine. N6,N6,N6-Trimethyl-L-lysine + 2-Oxoglutarate + Oxygen <=> (3S)-3-Hydroxy-N6,N6,N6-trimethyl-L-lysine + Succinate + CO2 (R03451, EC 1.14.11.8). Catalysed by trimethyllysine dioxygenase: TMLHE (128075948).
1D-myo-Inositol 3,4,5,6-tetrakisphosphate <=> 1D-myo-Inositol 1,3,4,5,6-pentakisphosphate. ATP + 1D-myo-Inositol 3,4,5,6-tetrakisphosphate <=> ADP + 1D-myo-Inositol 1,3,4,5,6-pentakisphosphate (R03479, EC 2.7.1.134). Catalysed by inositol-1,3,4-trisphosphate 5/6-kinase / inositol-tetrakisphosphate 1-kinase: ITPK1.
Phylloquinone <=> Vitamin K1 epoxide. Phylloquinone + Oxidized dithiothreitol + H2O <=> Vitamin K1 epoxide + Dithiothreitol (R03511, EC 1.17.4.4). Catalysed by vitamin-K-epoxide reductase (warfarin-sensitive): VKORC1L1 (128083579).
2-Hydroxyglutarate <=> 2-Oxoglutarate. 2-Hydroxyglutarate + FAD <=> 2-Oxoglutarate + FADH2 (R03534, EC 1.1.99.2). Catalysed by 2-hydroxyglutarate dehydrogenase: L2HGDH (128087213).
Carbamate <=> Carbamoyl phosphate. ATP + Carbamate <=> ADP + Carbamoyl phosphate (R01395, EC 6.3.5.5). Catalysed by carbamoyl-phosphate synthase / aspartate carbamoyltransferase / dihydroorotase: CAD.
L-Selenocysteine <=> L-Alanine + Hydrogen selenide. L-Selenocysteine + Reduced acceptor <=> Hydrogen selenide + L-Alanine + Acceptor (R03599, EC 4.4.1.16). Catalysed by selenocysteine lyase: SCLY (128082809).
Hydrogen selenide <=> Selenophosphoric acid. ATP + Hydrogen selenide + H2O <=> AMP + Selenophosphoric acid + Orthophosphate (R03595, EC 2.7.9.3). Catalysed by selenide, water dikinase: SEPHS1 (128079732).
Selenophosphoric acid <=> L-Selenocysteinyl-tRNA(Sec). O-Phosphoseryl-tRNA(Sec) + Selenophosphoric acid + H2O <=> L-Selenocysteinyl-tRNA(Sec) + 2 Orthophosphate (R08224, EC 2.9.1.2). Catalysed by O-phospho-L-seryl-tRNASec:L-selenocysteinyl-tRNA synthase: SEPSECS (128080341).
Linoleate <=> Phosphatidylcholine. Phosphatidylcholine + H2O <=> 1-Acyl-sn-glycero-3-phosphocholine + Linoleate (R07064, EC 3.1.1.4). Catalysed by secretory phospholipase A2: PLA2G12B, PLA2G10, PROCA1, PLA2G1B, PLA2G3, 128084998, 128085000, 128091794; phospholipase B1, membrane-associated: PLB1; cytosolic phospholipase A2: PLA2G4A, 128085740, 128086480, 128086481, 128086482, PLA2G4B, PLA2G4F, 128087420, 128087421, 128087422; calcium-independent phospholipase A2: PLA2G6.
Glutaminyl-tRNA <=> L-Glutamine. ATP + L-Glutamine + tRNA(Gln) <=> AMP + Diphosphate + Glutaminyl-tRNA (R03652, EC 6.1.1.18). Catalysed by glutaminyl-tRNA synthetase: QARS1 (128078533).
L-Dopachrome <=> 5,6-Dihydroxyindole-2-carboxylate (R03673, EC 5.3.3.12). Catalysed by dopachrome tautomerase: DCT (128092242).
5,6-Dihydroxyindole-2-carboxylate <=> 5,6-Indolequinone-2-carboxylic acid. 2 5,6-Dihydroxyindole-2-carboxylate + Oxygen <=> 2 5,6-Indolequinone-2-carboxylic acid + 2 H2O (R08965, EC 1.14.18.-). Catalysed by tyrosinase-related protein 1: TYRP1 (128089370).
5,6-Dihydroxyindole <=> Indole-5,6-quinone. 2 5,6-Dihydroxyindole + Oxygen <=> 2 Indole-5,6-quinone + 2 H2O (R04884, EC 1.14.18.1). Catalysed by tyrosinase: TYR.
Aminoacetone <=> Methylglyoxal. Aminoacetone + H2O + Oxygen <=> Methylglyoxal + Ammonia + Hydrogen peroxide (R02529, EC 1.4.3.21, 1.4.3.4). Catalysed by monoamine oxidase: 128076480, 128076573; primary-amine oxidase: 128089109, 128089110.
Linoleoyl-CoA <=> gamma-Linolenoyl-CoA. Linoleoyl-CoA + 2 Ferrocytochrome b5 + Oxygen + 2 H+ <=> gamma-Linolenoyl-CoA + 2 Ferricytochrome b5 + 2 H2O (R03814, EC 1.14.19.3). Catalysed by acyl-CoA 6-desaturase (Delta-6 desaturase): 128085490.
Phylloquinone <=> Phylloquinol. Phylloquinone + NADH + H+ <=> Phylloquinol + NAD+ (R03816, EC 1.6.5.2). Catalysed by NAD(P)H dehydrogenase (quinone): NQO1.
Tryparedoxin <=> Tryparedoxin disulfide. 2'-Deoxyribonucleoside diphosphate + Tryparedoxin disulfide + H2O <=> Ribonucleoside diphosphate + Tryparedoxin (R08363, EC 1.17.4.1). Catalysed by ribonucleoside-diphosphate reductase subunit M1: RRM1; ribonucleoside-diphosphate reductase subunit M2: RRM2, RRM2B.
Protein lysine <=> Protein N6-methyl-L-lysine. Protein lysine + S-Adenosyl-L-methionine <=> Protein N6-methyl-L-lysine + S-Adenosyl-L-homocysteine (R03875, EC 2.1.1.354, 2.1.1.355, 2.1.1.356, 2.1.1.357, 2.1.1.359, 2.1.1.360, 2.1.1.361, 2.1.1.364, 2.1.1.367, 2.1.1.370, 2.1.1.371, 2.1.1.60). Catalysed by [histone H3]-lysine9 N-methyltransferase (ecotropic virus integration site 1 protein): MECOM (128082674); [histone H3]-lysine4 N-trimethyltransferase ASH1L: ASH1L (128092065); [histone H3]-lysine4 N-trimethyltransferase MLL1: KMT2A (128087482); [histone H3]-lysine4 N-trimethyltransferase MLL2: KMT2D (128074181); [histone H3]-lysine4 N-trimethyltransferase MLL3: KMT2C (128085371); [histone H3]-lysine4 N-trimethyltransferase MLL5: KMT2E (128079545); [histone H3]-lysine9 N-trimethyltransferase SUV39H: SUV39H2 (128079646); [histone H3]-lysine9 N-trimethyltransferase EHMT: EHMT1 (128073144); [histone H3]-lysine4 N-trimethyltransferase SETD1: SETD1B (128084789); [histone H3]-lysine36 N-trimethyltransferase: SETD2 (128087412); [histone H3]-lysine36 N-dimethyltransferase NSD2: NSD2 (128080204); [histone H3]-lysine4 N-dimethyltransferase / [histone H3]-lysine27 N-dimethyltransferase: NSD3 (128090006); [histone H3]-lysine4/36 N-trimethyltransferase SMYD: SMYD3 (128076038), SMYD2 (128079689), SMYD1 (128080171); [histone H3]-lysine79 N-trimethyltransferase: DOT1L (128090426); [histone H4]-lysine20 N-methyltransferase SETD8: KMT5A (128084807); [histone H3]-lysine27 N-trimethyltransferase EZH2: EZH2 (128087776); [histone H3]-lysine4 N-methyltransferase: SETD7 (128084197); [histone H3]-lysine9 N-trimethyltransferase PRDM2: PRDM2 (128084906); [histone H3]-lysine36 N-dimethyltransferase SETMAR: 128078291; [histone H3]-lysine36 N-dimethyltransferase NSD1: NSD1 (128081317); [histone H3]-lysine27 N-trimethyltransferase EZH1: EZH1 (128089108); [histone H3]-lysine9 N-trimethyltransferase SETDB2: SETDB2 (128092149); calmodulin-lysine N-methyltransferase: CAMKMT (128084099); [histone H4]-lysine20 N-methyltransferase PRDM6: PRDM6 (128089575); [histone H3]-lysine9 N-methyltransferase: PRDM16 (128085067).
Protein N6-methyl-L-lysine <=> Protein N6,N6-dimethyl-L-lysine. S-Adenosyl-L-methionine + Protein N6-methyl-L-lysine <=> S-Adenosyl-L-homocysteine + Protein N6,N6-dimethyl-L-lysine (R04866, EC 2.1.1.354, 2.1.1.355, 2.1.1.356, 2.1.1.357, 2.1.1.359, 2.1.1.360, 2.1.1.362, 2.1.1.370, 2.1.1.371, 2.1.1.60). Catalysed by [histone H3]-lysine4 N-trimethyltransferase ASH1L: ASH1L; [histone H3]-lysine4 N-trimethyltransferase MLL1: KMT2A; [histone H3]-lysine4 N-trimethyltransferase MLL2: KMT2D; [histone H3]-lysine4 N-trimethyltransferase MLL3: KMT2C; [histone H3]-lysine4 N-trimethyltransferase MLL5: KMT2E; [histone H3]-lysine9 N-trimethyltransferase SUV39H: SUV39H2; [histone H3]-lysine9 N-trimethyltransferase EHMT: EHMT1; [histone H3]-lysine4 N-trimethyltransferase SETD1: SETD1B; [histone H3]-lysine36 N-trimethyltransferase: SETD2; [histone H3]-lysine36 N-dimethyltransferase NSD2: NSD2; [histone H3]-lysine4 N-dimethyltransferase / [histone H3]-lysine27 N-dimethyltransferase: NSD3; [histone H3]-lysine4/36 N-trimethyltransferase SMYD: SMYD3, SMYD2, SMYD1; [histone H3]-lysine79 N-trimethyltransferase: DOT1L; [histone H4]-N-methyl-L-lysine20 N-methyltransferase: KMT5B (128086357); [histone H3]-lysine27 N-trimethyltransferase EZH2: EZH2; [histone H3]-lysine9 N-trimethyltransferase PRDM2: PRDM2; [histone H3]-lysine36 N-dimethyltransferase SETMAR: 128078291; [histone H3]-lysine36 N-dimethyltransferase NSD1: NSD1; [histone H3]-lysine27 N-trimethyltransferase EZH1: EZH1; [histone H3]-lysine9 N-trimethyltransferase SETDB2: SETDB2; calmodulin-lysine N-methyltransferase: CAMKMT.
Protein N6,N6-dimethyl-L-lysine <=> Protein N6,N6,N6-trimethyl-L-lysine. S-Adenosyl-L-methionine + Protein N6,N6-dimethyl-L-lysine <=> S-Adenosyl-L-homocysteine + Protein N6,N6,N6-trimethyl-L-lysine (R04867, EC 2.1.1.354, 2.1.1.355, 2.1.1.356, 2.1.1.359, 2.1.1.360, 2.1.1.366, 2.1.1.60). Catalysed by [histone H3]-lysine4 N-trimethyltransferase ASH1L: ASH1L; [histone H3]-lysine4 N-trimethyltransferase MLL1: KMT2A; [histone H3]-lysine4 N-trimethyltransferase MLL2: KMT2D; [histone H3]-lysine4 N-trimethyltransferase MLL3: KMT2C; [histone H3]-lysine4 N-trimethyltransferase MLL5: KMT2E; [histone H3]-lysine9 N-trimethyltransferase SUV39H: SUV39H2; [histone H3]-lysine9 N-trimethyltransferase EHMT: EHMT1; [histone H3]-N6,N6-dimethyl-lysine9 N-methyltransferase: SETDB1 (128071922); [histone H3]-lysine4 N-trimethyltransferase SETD1: SETD1B; [histone H3]-lysine36 N-trimethyltransferase: SETD2; [histone H3]-lysine36 N-dimethyltransferase NSD2: NSD2; [histone H3]-lysine4 N-dimethyltransferase / [histone H3]-lysine27 N-dimethyltransferase: NSD3; [histone H3]-lysine4/36 N-trimethyltransferase SMYD: SMYD3, SMYD2, SMYD1; [histone H3]-lysine79 N-trimethyltransferase: DOT1L; [histone H3]-lysine27 N-trimethyltransferase EZH2: EZH2; [histone H3]-lysine9 N-trimethyltransferase PRDM2: PRDM2; [histone H3]-lysine36 N-dimethyltransferase NSD1: NSD1; [histone H3]-lysine27 N-trimethyltransferase EZH1: EZH1; [histone H3]-lysine9 N-trimethyltransferase SETDB2: SETDB2; calmodulin-lysine N-methyltransferase: CAMKMT.
Glutaminyl-tRNA <=> L-Glutamyl-tRNA(Gln). Glutaminyl-tRNA + L-Glutamate + Orthophosphate + ADP <=> L-Glutamyl-tRNA(Gln) + L-Glutamine + ATP + H2O (R03905, EC 6.3.5.7). Catalysed by aspartyl-tRNA(Asn)/glutamyl-tRNA(Gln) amidotransferase subunit A: QRSL1 (128088250); aspartyl-tRNA(Asn)/glutamyl-tRNA(Gln) amidotransferase subunit B: GATB (128084329); aspartyl-tRNA(Asn)/glutamyl-tRNA(Gln) amidotransferase subunit C: GATC (128084082).
Chondroitin <=> Dermatan (R04104, EC 5.1.3.19). Catalysed by chondroitin-glucuronate 5-epimerase: DSE (128076346), DSEL (128091499).
3-Hydroxyisovaleryl-CoA <=> 3-Methylcrotonyl-CoA. 3-Hydroxyisovaleryl-CoA <=> 3-Methylcrotonyl-CoA + H2O (R04137, EC 4.2.1.17). Catalysed by enoyl-CoA hydratase: ECHS1; enoyl-CoA hydratase / 3-hydroxyacyl-CoA dehydrogenase / 3,2-trans-enoyl-CoA isomerase: EHHADH; enoyl-CoA hydratase / long-chain 3-hydroxyacyl-CoA dehydrogenase: HADHA.
2-Acyl-1-alkyl-sn-glycero-3-phosphate <=> 1-Alkyl-2-acylglycerol. 2-Acyl-1-alkyl-sn-glycero-3-phosphate + H2O <=> 1-Alkyl-2-acylglycerol + Orthophosphate (R04162, EC 3.1.3.4). Catalysed by phospholipid phosphatase: PLPP3, PLPP2, PLPP1.
Globoside <=> alpha-D-Galactosyl-(1->4)-beta-D-galactosyl-(1->4)-beta-D-glucosyl-(1<->1)-ceramide. alpha-D-Galactosyl-(1->4)-beta-D-galactosyl-(1->4)-beta-D-glucosyl-(1<->1)-ceramide + N-Acetyl-D-galactosamine <=> Globoside + H2O (R04184, EC 3.2.1.52). Catalysed by hexosaminidase: HEXA, HEXB.
alpha-D-Galactosyl-(1->4)-beta-D-galactosyl-(1->4)-beta-D-glucosyl-(1<->1)-ceramide <=> Lactosylceramide. alpha-D-Galactosyl-(1->4)-beta-D-galactosyl-(1->4)-beta-D-glucosyl-(1<->1)-ceramide + H2O <=> D-Galactose + Lactosylceramide (R03618, EC 3.2.1.22). Catalysed by alpha-galactosidase: GLA.
(2S,3S)-3-Hydroxy-2-methylbutanoyl-CoA <=> 2-Methylacetoacetyl-CoA. (2S,3S)-3-Hydroxy-2-methylbutanoyl-CoA + NAD+ <=> 2-Methylacetoacetyl-CoA + NADH + H+ (R04203, EC 1.1.1.35). Catalysed by 3-hydroxyacyl-CoA dehydrogenase: HADH; enoyl-CoA hydratase / 3-hydroxyacyl-CoA dehydrogenase / 3,2-trans-enoyl-CoA isomerase: EHHADH.
(2S,3S)-3-Hydroxy-2-methylbutanoyl-CoA <=> 2-Methylbut-2-enoyl-CoA. (2S,3S)-3-Hydroxy-2-methylbutanoyl-CoA <=> 2-Methylbut-2-enoyl-CoA + H2O (R04204, EC 4.2.1.17). Catalysed by enoyl-CoA hydratase: ECHS1; enoyl-CoA hydratase / 3-hydroxyacyl-CoA dehydrogenase / 3,2-trans-enoyl-CoA isomerase: EHHADH; enoyl-CoA hydratase / long-chain 3-hydroxyacyl-CoA dehydrogenase: HADHA.
2-Methylbut-2-enoyl-CoA <=> (S)-2-Methylbutanoyl-CoA. (S)-2-Methylbutanoyl-CoA + Acceptor <=> 2-Methylbut-2-enoyl-CoA + Reduced acceptor (R03172, EC 1.3.8.1, 1.3.8.5). Catalysed by butyryl-CoA dehydrogenase: ACADS; short-chain 2-methylacyl-CoA dehydrogenase: ACADSB.
2-Aminoethylphosphonate <=> CMP-2-aminoethylphosphonate. CTP + 2-Aminoethylphosphonate <=> Diphosphate + CMP-2-aminoethylphosphonate (R04247, EC 2.7.7.14). Catalysed by ethanolamine-phosphate cytidylyltransferase: PCYT2.
CMP-2-aminoethylphosphonate <=> Diacylglyceryl-2-aminoethylphosphonate. CMP-2-aminoethylphosphonate + 1,2-Diacyl-sn-glycerol <=> CMP + Diacylglyceryl-2-aminoethylphosphonate (R04920, EC 2.7.8.1). Catalysed by ethanolaminephosphotransferase: SELENOI, 128090916; choline/ethanolamine phosphotransferase: CEPT1.
trans-3-Hydroxy-L-proline <=> 1-Pyrroline-2-carboxylate. trans-3-Hydroxy-L-proline <=> 1-Pyrroline-2-carboxylate + H2O (R04374, EC 4.2.1.77). Catalysed by trans-L-3-hydroxyproline dehydratase: L3HYPDH (128086846).
O-1-Alk-1-enyl-2-acyl-sn-glycero-3-phosphoethanolamine <=> 1-Alkyl-2-acylglycerophosphoethanolamine. 1-Alkyl-2-acylglycerophosphoethanolamine + 2 Ferrocytochrome b5 + Oxygen + 2 H+ <=> O-1-Alk-1-enyl-2-acyl-sn-glycero-3-phosphoethanolamine + 2 Ferricytochrome b5 + 2 H2O (R04571, EC 1.14.19.77). Catalysed by plasmanylethanolamine desaturase: PEDS1 (128080988).
O-1-Alk-1-enyl-2-acyl-sn-glycero-3-phosphoethanolamine <=> 1-Alkenyl-2-acylglycerol. O-1-Alk-1-enyl-2-acyl-sn-glycero-3-phosphoethanolamine + CMP <=> 1-Alkenyl-2-acylglycerol + CDP-ethanolamine (R07384, EC 2.7.8.1). Catalysed by ethanolaminephosphotransferase: SELENOI, 128090916; choline/ethanolamine phosphotransferase: CEPT1.
O-1-Alk-1-enyl-2-acyl-sn-glycero-3-phosphoethanolamine <=> 2-Acyl-1-(1-alkenyl)-sn-glycero-3-phosphate. O-1-Alk-1-enyl-2-acyl-sn-glycero-3-phosphoethanolamine + H2O <=> 2-Acyl-1-(1-alkenyl)-sn-glycero-3-phosphate + Ethanolamine (R07385, EC 3.1.4.4). Catalysed by phospholipase D1/2: PLD1; phospholipase D3/4: PLD4.
Phosphatidylinositol-3,4,5-trisphosphate <=> 1-Phosphatidyl-D-myo-inositol 4,5-bisphosphate. Phosphatidylinositol-3,4,5-trisphosphate + H2O <=> 1-Phosphatidyl-D-myo-inositol 4,5-bisphosphate + Orthophosphate (R04513, EC 3.1.3.67). Catalysed by phosphatidylinositol-3,4,5-trisphosphate 3-phosphatase and dual-specificity protein phosphatase PTEN: PTEN.
Phosphatidylinositol-3,4,5-trisphosphate <=> 1-Phosphatidyl-D-myo-inositol 4,5-bisphosphate. ATP + 1-Phosphatidyl-D-myo-inositol 4,5-bisphosphate <=> ADP + Phosphatidylinositol-3,4,5-trisphosphate (R04545, EC 2.7.1.153). Catalysed by phosphatidylinositol-4,5-bisphosphate 3-kinase catalytic subunit alpha/beta/delta: PIK3CA (128082424), PIK3CB (128082641), PIK3CD (128084838); phosphatidylinositol-4,5-bisphosphate 3-kinase catalytic subunit gamma: PIK3CG (128079536).
D-Galactosyl-N-acetyl-D-galactosaminyl-(N-acetylneuraminyl)-D-galactosyl-D-glucosylceramide <=> N-Acetyl-D-galactosaminyl-(N-acetylneuraminyl)-D-galactosyl-D-glucosylceramide. D-Galactosyl-N-acetyl-D-galactosaminyl-(N-acetylneuraminyl)-D-galactosyl-D-glucosylceramide + H2O <=> N-Acetyl-D-galactosaminyl-(N-acetylneuraminyl)-D-galactosyl-D-glucosylceramide + D-Galactose (R04633, EC 3.2.1.23). Catalysed by beta-galactosidase: GLB1.
N-Acetyl-D-galactosaminyl-(N-acetylneuraminyl)-D-galactosyl-D-glucosylceramide <=> GM3. N-Acetyl-D-galactosaminyl-(N-acetylneuraminyl)-D-galactosyl-D-glucosylceramide + H2O <=> GM3 + N-Acetyl-D-galactosamine (R04586, EC 3.2.1.52). Catalysed by hexosaminidase: HEXA, HEXB.
GM3 <=> Lactosylceramide. Lactosylceramide + N-Acetylneuraminate <=> GM3 + H2O (R03491, EC 3.2.1.18). Catalysed by sialidase-2/3/4: NEU4, NEU2, NEU3.
17alpha,21-Dihydroxy-5beta-pregnane-3,11,20-trione <=> Cortisone. 17alpha,21-Dihydroxy-5beta-pregnane-3,11,20-trione + NADP+ <=> Cortisone + NADPH + H+ (R02893, EC 1.3.1.3). Catalysed by 3-oxo-5-beta-steroid 4-dehydrogenase: AKR1D1.
Dihydrocortisol <=> Cortisol. Dihydrocortisol + NADP+ <=> Cortisol + NADPH + H+ (R02841, EC 1.3.1.3). Catalysed by 3-oxo-5-beta-steroid 4-dehydrogenase: AKR1D1.
21-Deoxycortisol <=> 11beta-Hydroxyprogesterone. 21-Deoxycortisol + [Oxidized NADPH---hemoprotein reductase] + H2O <=> 11beta-Hydroxyprogesterone + [Reduced NADPH---hemoprotein reductase] + Oxygen (R04852, EC 1.14.14.19). Catalysed by steroid 17alpha-monooxygenase / 17alpha-hydroxyprogesterone deacetylase: 128077760.
5-Hydroxyindoleacetaldehyde <=> 5-Hydroxyindoleacetate. 5-Hydroxyindoleacetaldehyde + NAD+ + H2O <=> 5-Hydroxyindoleacetate + H+ + NADH (R04903, EC 1.2.1.3). Catalysed by aldehyde dehydrogenase (NAD+): ALDH3A2, ALDH2; aldehyde dehydrogenase family 9 member A1: ALDH9A1; aldehyde dehydrogenase family 7 member A1: ALDH7A1.
5-Hydroxyindoleacetaldehyde <=> 5-Hydroxyindoleacetate. 5-Hydroxyindoleacetaldehyde + Oxygen + H2O <=> 5-Hydroxyindoleacetate + Hydrogen peroxide (R04904, EC 1.2.3.1). Catalysed by aldehyde oxidase: 128077316, AOX1.
5-Hydroxykynurenamine <=> 4,6-Dihydroxyquinoline. 5-Hydroxykynurenamine + H2O + Oxygen <=> 4,6-Dihydroxyquinoline + Ammonia + Hydrogen peroxide + H2O (R04908, EC 1.4.3.4). Catalysed by monoamine oxidase: 128076480, 128076573.
5-Hydroxykynurenamine <=> 5-Hydroxykynurenine. 5-Hydroxykynurenamine + CO2 <=> 5-Hydroxykynurenine (R04909, EC 4.1.1.28). Catalysed by aromatic-L-amino-acid/L-tryptophan decarboxylase: DDC.
Se-Methyl-L-selenocysteine <=> Methaneselenol. Se-Methyl-L-selenocysteine + H2O <=> Pyruvate + Ammonia + Methaneselenol (R09366, EC 4.4.1.1, 4.4.1.13). Catalysed by kynurenine---oxoglutarate transaminase / cysteine-S-conjugate beta-lyase / glutamine---phenylpyruvate transaminase: KYAT3, KYAT1; cystathionine gamma-lyase: CTH.
L-Selenocystathionine <=> Selenohomocysteine. L-Selenocystathionine + H2O <=> Selenohomocysteine + Ammonia + Pyruvate (R04941, EC 4.4.1.13). Catalysed by kynurenine---oxoglutarate transaminase / cysteine-S-conjugate beta-lyase / glutamine---phenylpyruvate transaminase: KYAT3, KYAT1.
Selenohomocysteine <=> L-Selenomethionine. Selenohomocysteine + 5-Methyltetrahydropteroyltri-L-glutamate <=> L-Selenomethionine + Tetrahydropteroyltri-L-glutamate (R09365, EC 2.1.1.13). Catalysed by 5-methyltetrahydrofolate--homocysteine methyltransferase: MTR.
L-Selenomethionine <=> Methaneselenol. L-Selenomethionine + H2O <=> Methaneselenol + Ammonia + 2-Oxobutanoate (R04770, EC 4.4.1.1). Catalysed by cystathionine gamma-lyase: CTH.
L-Selenomethionine <=> Selenomethionyl-tRNA(Met). ATP + L-Selenomethionine + tRNA(Met) <=> AMP + Diphosphate + Selenomethionyl-tRNA(Met) (R04773, EC 6.1.1.10). Catalysed by methionyl-tRNA synthetase: MARS2 (128075889), MARS1 (128078816).
D-Urobilinogen <=> Bilirubin beta-diglucuronide. Bilirubin beta-diglucuronide + 2 H2O + 3 Reduced acceptor <=> D-Urobilinogen + 2 D-Glucuronate + 3 Acceptor (R04979, EC 3.2.1.31). Catalysed by beta-glucuronidase: GUSB.
GA1 <=> GA2. GA1 + H2O <=> GA2 + D-Galactose (R05112, EC 3.2.1.23). Catalysed by beta-galactosidase: GLB1.
GA2 <=> Lactosylceramide. GA2 + H2O <=> Lactosylceramide + N-Acetyl-D-galactosamine (R03492, EC 3.2.1.52). Catalysed by hexosaminidase: HEXA, HEXB.
trans-3-Chloroacrylic acid <=> trans-3-Chloroallyl aldehyde. trans-3-Chloroallyl aldehyde + H2O <=> trans-3-Chloroacrylic acid + 2 H+ (R05237, EC 1.2.1.3). Catalysed by aldehyde dehydrogenase (NAD+): ALDH3A2, ALDH2.
trans-3-Chloroallyl aldehyde <=> trans-3-Chloro-2-propene-1-ol. trans-3-Chloro-2-propene-1-ol + NAD+ <=> trans-3-Chloroallyl aldehyde + NADH + H+ (R05233, EC 1.1.1.1). Catalysed by S-(hydroxymethyl)glutathione dehydrogenase / alcohol dehydrogenase: 128080513.
cis-3-Chloroacrylic acid <=> cis-3-Chloroallyl aldehyde. cis-3-Chloroallyl aldehyde + H2O <=> cis-3-Chloroacrylic acid + 2 H+ (R05238, EC 1.2.1.3). Catalysed by aldehyde dehydrogenase (NAD+): ALDH3A2, ALDH2.
cis-3-Chloroallyl aldehyde <=> cis-3-Chloro-2-propene-1-ol. cis-3-Chloro-2-propene-1-ol + NAD+ <=> cis-3-Chloroallyl aldehyde + NADH + H+ (R05234, EC 1.1.1.1). Catalysed by S-(hydroxymethyl)glutathione dehydrogenase / alcohol dehydrogenase: 128080513.
Chloroacetic acid <=> Chloroacetaldehyde. Chloroacetaldehyde + NAD+ + H2O <=> Chloroacetic acid + NADH + H+ (R05286, EC 1.2.1.3). Catalysed by aldehyde dehydrogenase (NAD+): ALDH3A2, ALDH2.
1-Phosphatidyl-1D-myo-inositol 3,5-bisphosphate <=> 1-Phosphatidyl-1D-myo-inositol 3-phosphate. ATP + 1-Phosphatidyl-1D-myo-inositol 3-phosphate <=> ADP + 1-Phosphatidyl-1D-myo-inositol 3,5-bisphosphate (R05802, EC 2.7.1.150). Catalysed by 1-phosphatidylinositol-3-phosphate 5-kinase: PIKFYVE (128077206).
Sialyl-Tn antigen <=> Tn antigen. CMP-N-acetylneuraminate + Tn antigen <=> CMP + Sialyl-Tn antigen (R05911, EC 2.4.3.3). Catalysed by alpha-N-acetylgalactosaminide alpha-2,6-sialyltransferase (sialyltransferase 7A): ST6GALNAC1.
GT1aalpha <=> GD1a. CMP-N-acetylneuraminate + GD1a <=> CMP + GT1aalpha (R05945). Catalysed by N-acetylgalactosaminide alpha-2,6-sialyltransferase (sialyltransferase 7F): ST6GALNAC6 (128073189).
GQ1balpha <=> GT1b. CMP-N-acetylneuraminate + GT1b <=> CMP + GQ1balpha (R05951). Catalysed by N-acetylgalactosaminide alpha-2,6-sialyltransferase (sialyltransferase 7F): ST6GALNAC6.
GD1a <=> GM1b. CMP-N-acetylneuraminate + GM1b <=> CMP + GD1a (R05959, EC 2.4.3.7). Catalysed by N-acetylgalactosaminide alpha-2,6-sialyltransferase (sialyltransferase 7C): ST6GALNAC3; N-acetylgalactosaminide alpha-2,6-sialyltransferase (sialyltransferase 7D): ST6GALNAC4; N-acetylgalactosaminide alpha-2,6-sialyltransferase (sialyltransferase 7E): ST6GALNAC5 (128072367); N-acetylgalactosaminide alpha-2,6-sialyltransferase (sialyltransferase 7F): ST6GALNAC6.
Forssman antigen <=> Globoside. UDP-N-acetyl-D-galactosamine + Globoside <=> UDP + Forssman antigen (R05965, EC 2.4.1.88). Catalysed by globoside alpha-N-acetylgalactosaminyltransferase: GBGT1.
Forssman antigen <=> Globoside. H2O + Forssman antigen <=> N-Acetyl-D-galactosamine + Globoside (R05966, EC 3.2.1.49). Catalysed by alpha-N-acetylgalactosaminidase: NAGA (128073495).
Sialyl-3-paragloboside <=> IV3NeuAc,III3Fuc-nLc4Cer. GDP-L-fucose + Sialyl-3-paragloboside <=> GDP + IV3NeuAc,III3Fuc-nLc4Cer (R06075, EC 2.4.1.65, 2.4.1.-). Catalysed by galactoside 3(4)-fucosyltransferase 3: 128090365; galactoside alpha-1,3-fucosyltransferase 4: FUT4; galactoside alpha-1,3-fucosyltransferase 7: FUT7 (128079788).
Fuc-Lc4Cer <=> Lc4Cer. GDP-L-fucose + Lc4Cer <=> GDP + Fuc-Lc4Cer (R06155, EC 2.4.1.65). Catalysed by galactoside 3(4)-fucosyltransferase 3: 128090365.
Type IA glycolipid <=> ALeb glycolipid. GDP-L-fucose + Type IA glycolipid <=> GDP + ALeb glycolipid (R06162, EC 2.4.1.65). Catalysed by galactoside 3(4)-fucosyltransferase 3: 128090365.
L-Allothreonine <=> Glycine. L-Allothreonine <=> Glycine + Acetaldehyde (R06171, EC 4.1.2.48). Catalysed by threonine aldolase: 128082904.
